Lactobacillus casei BL23 (Tjmoutinho/Lactobacillus): Atrazine degradation
Organism: Lacticaseibacillus casei BL23
4 reactions and 2 genes.
The model file names no subsystems; reactions are grouped by the subsystem or pathway that their identifiers have in BiGG, VMH, KEGG or MetaCyc, so a group may be only a fragment of its pathway.

1. rxn04779, EC 3.5.4.-
   H2O + H+ + Cyromazine <=> NH3 + N-Cyclopropylammeline  (cytosol)
   Genes: 543734_._4_._peg_._1611

2. rxn04780, EC 3.5.4.-
   H2O + H+ + N-Cyclopropylammeline <=> NH3 + N-Cyclopropylammelide  (cytosol)
   Genes: 543734_._4_._peg_._1611

3. rxn04781, EC 3.5.4.-
   H2O + H+ + N-Cyclopropylammelide <=> Cyanuric acid + Cyclopropylamine  (cytosol)
   Genes: 543734_._4_._peg_._1611

4. biuret amidohydrolase, EC 3.5.1.84
   H2O + Biuret <=> NH3 + Allophanate  (cytosol)
   Genes: 543734_._4_._peg_._1440

Genes: 543734_._4_._peg_._1611, 543734_._4_._peg_._1440